A KEGG organism pathway
Organism: Paenibacillus polymyxa Sb3-1 (Prokaryotes > Bacteria > Bacilli > Paenibacillus)
Derived from the reference map by orthology, which does not show that the pathway is active here.

Reaction sequence 1
1. Phosphatidylethanolamine => Phosphatidyl-N-methylethanolamine. S-Adenosyl-L-methionine + Phosphatidylethanolamine <=> S-Adenosyl-L-homocysteine + Phosphatidyl-N-methylethanolamine (R02056, EC 2.1.1.17). Catalysed by phosphatidylethanolamine/phosphatidyl-N-methylethanolamine N-methyltransferase: RE92_22175.
2. Phosphatidyl-N-methylethanolamine => Phosphatidyl-N-dimethylethanolamine. S-Adenosyl-L-methionine + Phosphatidyl-N-methylethanolamine <=> S-Adenosyl-L-homocysteine + Phosphatidyl-N-dimethylethanolamine (R03424, EC 2.1.1.71). Catalysed by phosphatidylethanolamine/phosphatidyl-N-methylethanolamine N-methyltransferase: RE92_22175.
3. Phosphatidyl-N-dimethylethanolamine => Phosphatidylcholine. S-Adenosyl-L-methionine + Phosphatidyl-N-dimethylethanolamine <=> S-Adenosyl-L-homocysteine + Phosphatidylcholine (R01320, EC 2.1.1.71). Catalysed by phosphatidylethanolamine/phosphatidyl-N-methylethanolamine N-methyltransferase: RE92_22175.

Reaction sequence 2
1. Phosphatidate => CDP-diacylglycerol. CTP + Phosphatidate <=> Diphosphate + CDP-diacylglycerol (R01799, EC 2.7.7.41). Catalysed by phosphatidate cytidylyltransferase: RE92_02230, RE92_12265.
2. CDP-diacylglycerol => Phosphatidylserine. CDP-diacylglycerol + L-Serine <=> CMP + Phosphatidylserine (R01800, EC 2.7.8.8). Catalysed by CDP-diacylglycerol---serine O-phosphatidyltransferase: RE92_08455, RE92_14690.
3. Phosphatidylserine => Phosphatidylethanolamine. Phosphatidylserine <=> Phosphatidylethanolamine + CO2 (R02055, EC 4.1.1.65). Catalysed by phosphatidylserine decarboxylase: RE92_16970.

Further reactions
* 1,2-Diacyl-sn-glycerol => Phosphatidate. ATP + 1,2-Diacyl-sn-glycerol <=> ADP + Phosphatidate (R02240, EC 2.7.1.107). Catalysed by diacylglycerol kinase (ATP): RE92_07515.
* sn-Glycero-3-phosphocholine => sn-Glycerol 3-phosphate + Choline. sn-Glycero-3-phosphocholine + H2O <=> Choline + sn-Glycerol 3-phosphate (R01030, EC 3.1.4.46). Catalysed by glycerophosphoryl diester phosphodiesterase: RE92_03415, RE92_10105.
* sn-Glycerol 3-phosphate <=> Glycerone phosphate. sn-Glycerol 3-phosphate + NAD+ <=> Glycerone phosphate + NADH + H+ (R00842, EC 1.1.1.94). Catalysed by glycerol-3-phosphate dehydrogenase (NAD(P)+): gpsA (RE92_22015).
* 1-Acyl-sn-glycerol 3-phosphate => Phosphatidate. Phosphatidate + CoA <=> 1-Acyl-sn-glycerol 3-phosphate + Acyl-CoA (R02241, EC 2.3.1.51). Catalysed by 1-acyl-sn-glycerol-3-phosphate acyltransferase: RE92_21995.
* Glycerone phosphate => sn-Glycerol 1-phosphate. sn-Glycerol 1-phosphate + NAD+ <=> Glycerone phosphate + NADH + H+ (R05679, EC 1.1.1.261). Catalysed by glycerol-1-phosphate dehydrogenase [NAD(P)+]: RE92_03560.
* sn-Glycerol 1-phosphate => Heptaprenylglyceryl phosphate. sn-Glycerol 1-phosphate + all-trans-Heptaprenyl diphosphate <=> Heptaprenylglyceryl phosphate + Diphosphate (R12699, EC 2.5.1.-). Catalysed by heptaprenylglyceryl phosphate synthase: RE92_14615.
* Heptaprenylglycerol => Diacetylheptaprenylglycerol. Heptaprenylglycerol + 2 Acetyl-CoA <=> Diacetylheptaprenylglycerol + 2 CoA (R12701, EC 2.3.1.-). Catalysed by heptaprenylglycerol acetyltransferase: RE92_10870.
* Glycerone phosphate => sn-Glycerol 1-phosphate. sn-Glycerol 1-phosphate + NADP+ <=> Glycerone phosphate + NADPH + H+ (R05680, EC 1.1.1.261). Catalysed by glycerol-1-phosphate dehydrogenase [NAD(P)+]: RE92_03560.
* sn-Glycerol 3-phosphate <=> Glycerone phosphate. sn-Glycerol 3-phosphate + NADP+ <=> Glycerone phosphate + NADPH + H+ (R00844, EC 1.1.1.94). Catalysed by glycerol-3-phosphate dehydrogenase (NAD(P)+): gpsA.
* sn-Glycerol 3-phosphate <=> Glycerone phosphate. sn-Glycerol 3-phosphate + FAD <=> Glycerone phosphate + FADH2 (R00848, EC 1.1.5.3). Catalysed by glycerol-3-phosphate dehydrogenase: RE92_13225.
* sn-Glycerol 3-phosphate => CDP-glycerol. CTP + sn-Glycerol 3-phosphate <=> Diphosphate + CDP-glycerol (R00856, EC 2.7.7.39). Catalysed by glycerol-3-phosphate cytidylyltransferase: RE92_14550.
* sn-Glycerol 3-phosphate => 1-Acyl-sn-glycerol 3-phosphate. Acyl phosphate + sn-Glycerol 3-phosphate <=> 1-Acyl-sn-glycerol 3-phosphate + Orthophosphate (R12241, EC 2.3.1.275). Catalysed by acyl phosphate:glycerol-3-phosphate acyltransferase: RE92_22010.
* sn-Glycero-3-phosphoethanolamine => Ethanolamine + sn-Glycerol 3-phosphate. sn-Glycero-3-phosphoethanolamine + H2O <=> Ethanolamine + sn-Glycerol 3-phosphate (R01470, EC 3.1.4.46). Catalysed by glycerophosphoryl diester phosphodiesterase: RE92_03415, RE92_10105.
* CDP-diacylglycerol => Phosphatidylglycerophosphate. CDP-diacylglycerol + sn-Glycerol 3-phosphate <=> CMP + Phosphatidylglycerophosphate (R01801, EC 2.7.8.5). Catalysed by CDP-diacylglycerol---glycerol-3-phosphate 3-phosphatidyltransferase: RE92_02050.
* Phosphatidylglycerol => Cardiolipin. 2 Phosphatidylglycerol <=> Cardiolipin + Glycerol (R07390, EC 2.7.8.-). Catalysed by cardiolipin synthase A/B: RE92_05905, RE92_13865.

Compounds on the reference map, across all species
Acyl-CoA; L-Serine; Acetaldehyde; sn-Glycerol 3-phosphate; Glycerone phosphate; Choline; Phosphatidylcholine; Ethanolamine; CDP-diacylglycerol; CDP-choline; Phosphatidylglycerol; Ethanolamine phosphate; Phosphatidylethanolamine; Phosphatidate; CDP-glycerol; CDP-ethanolamine; Choline phosphate; sn-Glycerol 1-phosphate; 1,2-Diacyl-sn-glycerol; sn-Glycero-3-phosphocholine; 1-Acyl-sn-glycerol 3-phosphate; 1-Phosphatidyl-D-myo-inositol; N-Methylethanolamine phosphate; sn-Glycero-3-phosphoethanolamine; Phosphatidyl-N-methylethanolamine; Acetylcholine; Phosphatidylserine; Acylglycerone phosphate; 1-Acylglycerophosphoinositol; L-Serine-phosphoethanolamine; Phosphatidylglycerophosphate; 2-Acyl-sn-glycerol 3-phosphate; 1-Acyl-sn-glycero-3-phosphocholine; 2-Acyl-sn-glycero-3-phosphocholine; Phosphatidyl-N-dimethylethanolamine; 1-Acyl-sn-glycero-3-phosphoethanolamine; 3-(O-Geranylgeranyl)-sn-glycerol 1-phosphate; 2,3-Bis-(O-geranylgeranyl)-sn-glycerol 1-phosphate; 2-Acyl-sn-glycero-3-phosphoethanolamine; 2-Acyl-sn-glycero-3-phosphoserine; Aminoacyl-phosphatidylglycerol; Cardiolipin; Triethanolamine; Diethanolamine; Phosphodimethylethanolamine; CDP-2,3-bis-(O-geranylgeranyl)-sn-glycerol; 1-Acyl-sn-glycero-3-phosphoserine; 1-Acyl-sn-glycero-3-phosphoglycerol; Monolysocardiolipin; Diacylglycerylhomoserine; Diacylglyceryl-N,N,N-trimethylhomoserine; 2,3-Bis-(O-geranylgeranyl)-sn-glycero-1-phospho-L-serine; 2,3-Bis-(O-phytanyl)-sn-glycerol 1-phosphate; Heptaprenylglyceryl phosphate; Heptaprenylglycerol; Diacetylheptaprenylglycerol

Name of this pathway: Glycerophospholipid metabolism - Paenibacillus polymyxa Sb3-1
KEGG pathway ppoy00564
Class: Metabolism > Lipid metabolism

Modules complete in this genome
* Phosphatidylcholine (PC) biosynthesis, PE => PC (M00091)
* Phosphatidylethanolamine (PE) biosynthesis, PA => PS => PE (M00093)

Related pathways
* Glycolysis / Gluconeogenesis; Glycine, serine and threonine metabolism; Glycerolipid metabolism; Inositol phosphate metabolism; Pyruvate metabolism
